One subsystem of AGORA2 Salmonella enterica subsp enterica serovar Enteritidis str 62 1976, a genome-scale metabolic model of Salmonella enterica subsp enterica serovar Enteritidis str 62 1976, version 2.01: 13 reactions and 14 genes.

1. 3,4-Dihydroxy-2-butanone-4-phosphate synthase, EC 4.1.99.12
   D-ribulose 5-phosphate(2-) => 3,4-dihydroxy-2-butanone 4-phosphate + Formate + H+  (cytosol)
   Genes: 1079476.3.2761_6.peg

2. riboflavin synthase, EC 2.5.1.9
   4-(1-D-Ribitylamino)-5-aminouracil + 3,4-dihydroxy-2-butanone 4-phosphate => 6,7-Dimethyl-8-(1-D-ribityl)lumazine + 2 H2O + phosphate  (cytosol)
   Genes: 1079476.3.4583_8.peg

3. riboflavin synthase, EC 2.5.1.9
   2 6,7-Dimethyl-8-(1-D-ribityl)lumazine => 4-(1-D-Ribitylamino)-5-aminouracil + Riboflavin  (cytosol)
   Genes: 1079476.3.1734_10.peg

4. Riboflavin Kinase, EC 2.7.1.26
   ATP + Riboflavin => ADP + FMN + H+  (cytosol)
   Genes: 1079476.3.3356_19_17.peg

5. FMN Adenylyltransferase, EC 2.7.7.2
   ATP + FMN + H+ => FAD + Diphosphate  (cytosol)
   Genes: 1079476.3.3356_19_17.peg

6. diaminohydroxyphosphoribosylaminopryrimidine deaminase (25drapp), EC 3.5.4.26
   2,5-Diamino-6-(ribosylamino)-4-(3H)-pyrimidinone 5-phosphate + H2O + H+ => 5-Amino-6-(5-phosphoribosylamino)uracil + Ammonium  (cytosol)
   Genes: 1079476.3.4584_2_5.peg

7. 5-amino-6-(5-phosphoribosylamino)uracil reductase, EC 1.1.1.193
   5-Amino-6-(5-phosphoribosylamino)uracil + H+ + NADPH => 5-Amino-6-(5-phosphoribitylamino)uracil + NADP+  (cytosol)
   Genes: 1079476.3.4584_2_5.peg

8. pyrimidine phosphatase, EC 3.1.3.-
   5-Amino-6-(5-phosphoribitylamino)uracil + H2O => 4-(1-D-Ribitylamino)-5-aminouracil + phosphate  (cytosol)

9. Ferroxidase, EC 1.16.3.1
   4 Fe2+ + 4 H+ + O2 => 4 Fe3+ + 2 H2O  (cytosol)
   Genes: SEEE1976_RS43330

10. GTP cyclohydrolase II, EC 3.5.4.25
   GTP + 3 H2O => 2,5-Diamino-6-hydroxy-4-(5-phosphoribosylamino)-pyrimidine + Formate + 2 H+ + Diphosphate  (cytosol)
   Genes: 1079476.3.467.peg

11. diaminohydroxyphosphoribosylaminopyrimidine deaminase, EC 3.5.4.26
   2,5-Diamino-6-hydroxy-4-(5-phosphoribosylamino)-pyrimidine + H2O + H+ => 5-Amino-6-(5-phosphoribosylamino)uracil + Ammonium  (cytosol)
   Genes: SEEE1976_RS45380 and SEEE1976_RS45380

12. GTP diphosphokinase, EC 2.7.6.5
   ATP + GTP => AMP + Guanosine 3-diphosphate 5-triphosphate + H+  (cytosol)
   Genes: SEEE1976_RS35645 or SEEE1976_RS25000

13. 5-Nucleotidase (dTMP), EC 3.1.3.35, 3.1.3.5, 3.1.3.89
   H2O + NMN => phosphate + N-Ribosylnicotinamide  (cytosol)
   Genes: (SEEE1976_RS45010 or SEEE1976_RS27805 or SEEE1976_RS39730) or SEEE1976_RS41490

Genes: 1079476.3.4584_2_5.peg, 1079476.3.2761_6.peg, SEEE1976_RS45380, SEEE1976_RS43330, 1079476.3.3356_19_17.peg, 1079476.3.467.peg, SEEE1976_RS35645, SEEE1976_RS25000, SEEE1976_RS45010, SEEE1976_RS27805, SEEE1976_RS39730, SEEE1976_RS41490, 1079476.3.4583_8.peg, 1079476.3.1734_10.peg

Subsystem: Vitamin B2 metabolism